A KEGG organism pathway
Organism: Streptosporangium roseum (Prokaryotes > Bacteria > Actinomycetota > Streptosporangium) (part 2 of 2)
Projected from a reference pathway through KEGG orthologs, so not all of it need apply to this organism.

## Reaction sequence 14 (genes listed for only part of it)
Step 3: 5-Amino-6-(5'-phosphoribosylamino)uracil => 5-Amino-6-(5'-phospho-D-ribitylamino)uracil. 5-Amino-6-(5'-phospho-D-ribitylamino)uracil + NADP+ <=> 5-Amino-6-(5'-phosphoribosylamino)uracil + NADPH + H+ (R03458, EC 1.1.1.193). Catalysed by diaminohydroxyphosphoribosylaminopyrimidine deaminase / 5-amino-6-(5-phosphoribosylamino)uracil reductase: Sros_2832.
Step 4: 5-Amino-6-(5'-phospho-D-ribitylamino)uracil => 5-Amino-6-(1-D-ribitylamino)uracil. Reaction R07280. No gene is listed for this step.
Step 5: New starting compound: D-Ribulose 5-phosphate => L-3,4-Dihydroxybutan-2-one 4-phosphate. D-Ribulose 5-phosphate <=> L-3,4-Dihydroxybutan-2-one 4-phosphate + Formate (R07281, EC 4.1.99.12). Catalysed by 3,4-dihydroxy 2-butanone 4-phosphate synthase / GTP cyclohydrolase II: Sros_2835.
Step 6: 5-Amino-6-(1-D-ribitylamino)uracil + L-3,4-Dihydroxybutan-2-one 4-phosphate => 6,7-Dimethyl-8-(D-ribityl)lumazine. 5-Amino-6-(1-D-ribitylamino)uracil + L-3,4-Dihydroxybutan-2-one 4-phosphate <=> 6,7-Dimethyl-8-(D-ribityl)lumazine + 2 H2O + Orthophosphate (R04457, EC 2.5.1.78). Catalysed by 6,7-dimethyl-8-ribityllumazine synthase: Sros_2836.
Step 7: 6,7-Dimethyl-8-(D-ribityl)lumazine => Riboflavin. 2 6,7-Dimethyl-8-(D-ribityl)lumazine <=> Riboflavin + 5-Amino-6-(1-D-ribitylamino)uracil (R00066, EC 2.5.1.9). Catalysed by riboflavin synthase: Sros_2833.
Step 8: Riboflavin => FMN. ATP + Riboflavin <=> ADP + FMN (R00549, EC 2.7.1.26). Catalysed by riboflavin kinase / FMN adenylyltransferase: Sros_2129.
Step 9: FMN => FAD. ATP + FMN <=> Diphosphate + FAD (R00161, EC 2.7.7.2). Catalysed by riboflavin kinase / FMN adenylyltransferase: Sros_2129.

## Reaction sequence 15 (genes listed for only part of it)
Step 1: L-Tryptophan => L-Formylkynurenine. L-Tryptophan + Oxygen <=> L-Formylkynurenine (R00678, EC 1.13.11.11). Catalysed by tryptophan 2,3-dioxygenase: Sros_6248, Sros_6949.
Step 2: L-Formylkynurenine => L-Kynurenine. Reaction R01959. No gene is listed for this step.
Step 3: L-Kynurenine => 3-Hydroxy-L-kynurenine. L-Kynurenine + Oxygen + NADPH + H+ <=> 3-Hydroxy-L-kynurenine + NADP+ + H2O (R01960, EC 1.14.13.9). Catalysed by kynurenine 3-monooxygenase: Sros_2189.
Step 4: 3-Hydroxy-L-kynurenine => 3-Hydroxyanthranilate. 3-Hydroxy-L-kynurenine + H2O <=> 3-Hydroxyanthranilate + L-Alanine (R02668, EC 3.7.1.3). Catalysed by kynureninase: Sros_9107.
Step 5: 3-Hydroxyanthranilate => 2-Amino-3-carboxymuconate semialdehyde. 3-Hydroxyanthranilate + Oxygen <=> 2-Amino-3-carboxymuconate semialdehyde (R02665, EC 1.13.11.6). Catalysed by 3-hydroxyanthranilate 3,4-dioxygenase: Sros_9110.
Step 6: 2-Amino-3-carboxymuconate semialdehyde => Quinolinate. Quinolinate + H2O <=> 2-Amino-3-carboxymuconate semialdehyde (R04293). Non-enzymatic.
Step 7: Quinolinate => Nicotinate D-ribonucleotide. Reaction R03348 (Sros_9157), as in step 3 of reaction sequence 6.
Step 8: Nicotinate D-ribonucleotide => Deamino-NAD+. Reaction R03005 (Sros_7261), as in step 4 of reaction sequence 6.
Step 9: Deamino-NAD+ => NAD+. Reaction R00189 (Sros_3609), as in step 5 of reaction sequence 6. Alternatively: Reaction R00257 (Sros_2601), as in step 5 of reaction sequence 6.

## Reaction sequence 16
Step 1: L-Glutamine => Carbamoyl phosphate. 2 ATP + L-Glutamine + HCO3- + H2O <=> 2 ADP + Orthophosphate + L-Glutamate + Carbamoyl phosphate (R00575, EC 6.3.5.5). Catalysed by carbamoyl-phosphate synthase large subunit: Sros_2808; carbamoyl-phosphate synthase small subunit: Sros_2807.
Step 2: Carbamoyl phosphate => N-Carbamoyl-L-aspartate. Carbamoyl phosphate + L-Aspartate <=> Orthophosphate + N-Carbamoyl-L-aspartate (R01397, EC 2.1.3.2). Catalysed by aspartate carbamoyltransferase catalytic subunit: Sros_2805.
Step 3: N-Carbamoyl-L-aspartate => (S)-Dihydroorotate. (S)-Dihydroorotate + H2O <=> N-Carbamoyl-L-aspartate (R01993, EC 3.5.2.3). Catalysed by dihydroorotase: Sros_2806.
Step 4: (S)-Dihydroorotate => Orotate. (S)-Dihydroorotate + Quinone <=> Orotate + Hydroquinone (R01868, EC 1.3.5.2). Catalysed by dihydroorotate dehydrogenase: Sros_9004. Alternatively: (S)-Dihydroorotate + NAD+ <=> Orotate + H+ + NADH (R01869, EC 1.3.1.14). Catalysed by dihydroorotate dehydrogenase electron transfer subunit: Sros_2809; dihydroorotate dehydrogenase (NAD+) catalytic subunit: Sros_2810.
Step 5: Orotate + 5-Phospho-alpha-D-ribose 1-diphosphate => Orotidine 5'-phosphate. Orotidine 5'-phosphate + Diphosphate <=> Orotate + 5-Phospho-alpha-D-ribose 1-diphosphate (R01870, EC 2.4.2.10). Catalysed by orotate phosphoribosyltransferase: Sros_0394.
Step 6: Orotidine 5'-phosphate => UMP. Orotidine 5'-phosphate <=> UMP + CO2 (R00965, EC 4.1.1.23). Catalysed by orotidine-5'-phosphate decarboxylase: Sros_2811.

## Reaction sequence 17 (genes listed for only part of it)
Step 1: Chorismate <=> Isochorismate (R01717, EC 5.4.4.2). Catalysed by menaquinone-specific isochorismate synthase: Sros_4053.
Step 2: Isochorismate => 2-Succinyl-5-enolpyruvyl-6-hydroxy-3-cyclohexene-1-carboxylate. Isochorismate + 2-Oxoglutarate <=> 2-Succinyl-5-enolpyruvyl-6-hydroxy-3-cyclohexene-1-carboxylate + CO2 (R08165, EC 2.2.1.9). Catalysed by 2-succinyl-5-enolpyruvyl-6-hydroxy-3-cyclohexene-1-carboxylate synthase: Sros_4019.
Step 3: 2-Succinyl-5-enolpyruvyl-6-hydroxy-3-cyclohexene-1-carboxylate => (1R,6R)-6-Hydroxy-2-succinylcyclohexa-2,4-diene-1-carboxylate. Reaction R08166. No gene is listed for this step.
Step 4: (1R,6R)-6-Hydroxy-2-succinylcyclohexa-2,4-diene-1-carboxylate => 2-Succinylbenzoate. 2-Succinylbenzoate + H2O <=> (1R,6R)-6-Hydroxy-2-succinylcyclohexa-2,4-diene-1-carboxylate (R04031, EC 4.2.1.113). Catalysed by o-succinylbenzoate synthase: Sros_5272, Sros_5705, Sros_6462, Sros_6822.
Step 5: 2-Succinylbenzoate => 2-Succinylbenzoyl-CoA. ATP + 2-Succinylbenzoate + CoA <=> AMP + Diphosphate + 2-Succinylbenzoyl-CoA (R04030, EC 6.2.1.26). Catalysed by o-succinylbenzoate---CoA ligase: Sros_4018.
Step 6: 2-Succinylbenzoyl-CoA => 1,4-Dihydroxy-2-naphthoyl-CoA. 2-Succinylbenzoyl-CoA <=> 1,4-Dihydroxy-2-naphthoyl-CoA + H2O (R07263, EC 4.1.3.36). Catalysed by naphthoate synthase: Sros_0516.
Step 7: 1,4-Dihydroxy-2-naphthoyl-CoA => 1,4-Dihydroxy-2-naphthoate. Reaction R07262. No gene is listed for this step.
Step 8: 1,4-Dihydroxy-2-naphthoate + all-trans-Polyprenyl diphosphate => Demethylmenaquinol. all-trans-Polyprenyl diphosphate + 1,4-Dihydroxy-2-naphthoate <=> Demethylmenaquinol + Diphosphate + CO2 (R10757, EC 2.5.1.74). Catalysed by 1,4-dihydroxy-2-naphthoate polyprenyltransferase: Sros_2143.
Step 9: Demethylmenaquinol => Menaquinol. Demethylmenaquinol + S-Adenosyl-L-methionine <=> Menaquinol + S-Adenosyl-L-homocysteine (R09736, EC 2.1.1.163). Catalysed by demethylmenaquinone methyltransferase / 2-methoxy-6-polyprenyl-1,4-benzoquinol methylase: Sros_0582.

## Reaction sequence 18 (genes listed for only part of it)
Step 1: Sulfur-carrier protein => Adenylyl-[sulfur-carrier protein]. Reaction R07459. No gene is listed for this step.
Step 2: Adenylyl-[sulfur-carrier protein] => Thiocarboxy-[sulfur-carrier protein]. [Enzyme]-S-sulfanylcysteine + Adenylyl-[sulfur-carrier protein] + Reduced acceptor <=> AMP + Thiocarboxy-[sulfur-carrier protein] + [Enzyme]-cysteine + Acceptor (R07461, EC 2.8.1.4). Catalysed by tRNA uracil 4-sulfurtransferase: Sros_2758.
Step 3: New starting compound: Glycine => Iminoglycine. Glycine + Oxygen <=> Iminoglycine + Hydrogen peroxide (R07463, EC 1.4.3.19). Catalysed by glycine oxidase: Sros_2783.
Step 4: 1-Deoxy-D-xylulose 5-phosphate + Iminoglycine + Thiocarboxy-[sulfur-carrier protein] => 2-[(2R,5Z)-2-Carboxy-4-methylthiazol-5(2H)-ylidene]ethyl phosphate. 1-Deoxy-D-xylulose 5-phosphate + Iminoglycine + Thiocarboxy-[sulfur-carrier protein] <=> 2-[(2R,5Z)-2-Carboxy-4-methylthiazol-5(2H)-ylidene]ethyl phosphate + Sulfur-carrier protein + 2 H2O (R10247, EC 2.8.1.10). Catalysed by thiazole synthase: Sros_2781.
Step 5: 2-[(2R,5Z)-2-Carboxy-4-methylthiazol-5(2H)-ylidene]ethyl phosphate => 2-(2-Carboxy-4-methylthiazol-5-yl)ethyl phosphate. Reaction R09977. No gene is listed for this step.
Step 6: New starting compound: Aminoimidazole ribotide => 4-Amino-2-methyl-5-(phosphooxymethyl)pyrimidine. Reaction R03472. No gene is listed for this step.
Step 7: 4-Amino-2-methyl-5-(phosphooxymethyl)pyrimidine => 4-Amino-5-hydroxymethyl-2-methylpyrimidine diphosphate. ATP + 4-Amino-2-methyl-5-(phosphooxymethyl)pyrimidine <=> ADP + 4-Amino-5-hydroxymethyl-2-methylpyrimidine diphosphate (R04509, EC 2.7.4.7). Catalysed by hydroxymethylpyrimidine/phosphomethylpyrimidine kinase: Sros_8003.
Step 8: 4-Amino-5-hydroxymethyl-2-methylpyrimidine diphosphate + 2-(2-Carboxy-4-methylthiazol-5-yl)ethyl phosphate => Thiamin monophosphate. 4-Amino-5-hydroxymethyl-2-methylpyrimidine diphosphate + 2-(2-Carboxy-4-methylthiazol-5-yl)ethyl phosphate <=> Thiamin monophosphate + Diphosphate + CO2 (R10712, EC 2.5.1.3). Catalysed by thiamine-phosphate pyrophosphorylase: Sros_2786.
Step 9: Thiamin monophosphate => Thiamin diphosphate. ATP + Thiamin monophosphate <=> ADP + Thiamin diphosphate (R00617, EC 2.7.4.16). Catalysed by thiamine-monophosphate kinase: Sros_8005.

## Reaction sequence 19 (genes listed for only part of it)
Step 1: L-Valine <=> 3-Methyl-2-oxobutanoic acid. L-Valine + 2-Oxoglutarate <=> 3-Methyl-2-oxobutanoic acid + L-Glutamate (R01214, EC 2.6.1.42). Catalysed by branched-chain amino acid aminotransferase: Sros_5609, Sros_6148, Sros_8041.
Step 2: 3-Methyl-2-oxobutanoic acid => 2-Dehydropantoate. 5,10-Methylenetetrahydrofolate + 3-Methyl-2-oxobutanoic acid + H2O <=> Tetrahydrofolate + 2-Dehydropantoate (R01226, EC 2.1.2.11). Catalysed by 3-methyl-2-oxobutanoate hydroxymethyltransferase: Sros_2590.
Step 3: 2-Dehydropantoate => (R)-Pantoate. Reaction R02472. No gene is listed for this step.
Step 4: New starting compound: L-Aspartate => beta-Alanine. L-Aspartate <=> beta-Alanine + CO2 (R00489, EC 4.1.1.11). Catalysed by aspartate 1-decarboxylase: Sros_9159.
Step 5: (R)-Pantoate + beta-Alanine => Pantothenate. ATP + (R)-Pantoate + beta-Alanine <=> AMP + Diphosphate + Pantothenate (R02473, EC 6.3.2.1). Catalysed by pantoate--beta-alanine ligase: Sros_9160.

## Reaction sequence 20 (genes listed for only part of it)
Step 1: GTP => (8S)-3',8-Cyclo-7,8-dihydroguanosine 5'-triphosphate. GTP + S-Adenosyl-L-methionine + Reduced acceptor <=> (8S)-3',8-Cyclo-7,8-dihydroguanosine 5'-triphosphate + 5'-Deoxyadenosine + L-Methionine + Acceptor (R09394, EC 4.1.99.22). Catalysed by GTP 3',8-cyclase: Sros_5946.
Step 2: (8S)-3',8-Cyclo-7,8-dihydroguanosine 5'-triphosphate => Precursor Z. (8S)-3',8-Cyclo-7,8-dihydroguanosine 5'-triphosphate + H2O <=> Precursor Z + Diphosphate (R11372, EC 4.6.1.17). Catalysed by cyclic pyranopterin monophosphate synthase: Sros_8647.
Step 3: Precursor Z => Molybdopterin. Precursor Z + 2 Thiocarboxy-[sulfur-carrier protein] <=> Molybdopterin + 2 Sulfur-carrier protein (R09395, EC 2.8.1.12). Catalysed by molybdopterin synthase catalytic subunit: Sros_8345.
Step 4: Molybdopterin => Adenylated molybdopterin. Reaction R09726. No gene is listed for this step.
Step 5: Adenylated molybdopterin => Molybdoenzyme molybdenum cofactor. Adenylated molybdopterin + Molybdate <=> Molybdoenzyme molybdenum cofactor + AMP + H2O (R09735, EC 2.10.1.1). Catalysed by molybdopterin molybdotransferase: Sros_8648.

## Reaction sequence 21 (genes listed for only part of it)
Step 1: Tetrahydrofolate => 5,10-Methylenetetrahydrofolate. 5,10-Methylenetetrahydrofolate + Glycine + H2O <=> Tetrahydrofolate + L-Serine (R00945, EC 2.1.2.1). Catalysed by glycine hydroxymethyltransferase: Sros_1661, Sros_3925, Sros_6691.
Step 2: 5,10-Methylenetetrahydrofolate <=> 5,10-Methenyltetrahydrofolate. 5,10-Methylenetetrahydrofolate + NADP+ <=> 5,10-Methenyltetrahydrofolate + NADPH (R01220, EC 1.5.1.5). Catalysed by methylenetetrahydrofolate dehydrogenase (NADP+) / methenyltetrahydrofolate cyclohydrolase: Sros_0348, Sros_1250.
Step 3: 5,10-Methenyltetrahydrofolate <=> 10-Formyltetrahydrofolate. 5,10-Methenyltetrahydrofolate + H2O <=> 10-Formyltetrahydrofolate + H+ (R01655, EC 3.5.4.9). Catalysed by methylenetetrahydrofolate dehydrogenase (NADP+) / methenyltetrahydrofolate cyclohydrolase: Sros_0348, Sros_1250; methenyltetrahydrofolate cyclohydrolase: Sros_0347.
Step 4: 10-Formyltetrahydrofolate => Tetrahydrofolate. Reaction R00943. No gene is listed for this step.

## Further reactions
  Malonyl-[acp] methyl ester => 3-Ketoglutaryl-[acp] methyl ester. Malonyl-[acp] methyl ester + Malonyl-[acyl-carrier protein] <=> 3-Ketoglutaryl-[acp] methyl ester + CO2 + Acyl-carrier protein (R10115, EC 2.3.1.179). Catalysed by 3-oxoacyl-[acyl-carrier-protein] synthase II: Sros_1770, Sros_4188, Sros_4189, Sros_4491, Sros_7057.
  3-Ketoglutaryl-[acp] methyl ester => 3-Hydroxyglutaryl-[acp] methyl ester. 3-Ketoglutaryl-[acp] methyl ester + NADPH + H+ <=> 3-Hydroxyglutaryl-[acp] methyl ester + NADP+ (R10116, EC 1.1.1.100). Catalysed by 3-oxoacyl-[acyl-carrier protein] reductase: Sros_0456, Sros_0768, Sros_3141, Sros_3658, Sros_4143, Sros_4145, Sros_4155, Sros_4176, Sros_5176, Sros_5202, Sros_5464, Sros_5938, Sros_7174.
  Glutaryl-[acp] methyl ester => 3-Ketopimeloyl-[acp] methyl ester. Glutaryl-[acp] methyl ester + Malonyl-[acyl-carrier protein] <=> 3-Ketopimeloyl-[acp] methyl ester + CO2 + Acyl-carrier protein (R10119, EC 2.3.1.179). Catalysed by 3-oxoacyl-[acyl-carrier-protein] synthase II: Sros_1770, Sros_4188, Sros_4189, Sros_4491, Sros_7057.
  3-Ketopimeloyl-[acp] methyl ester => 3-Hydroxypimeloyl-[acp] methyl ester. 3-Ketopimeloyl-[acp] methyl ester + NADPH + H+ <=> 3-Hydroxypimeloyl-[acp] methyl ester + NADP+ (R10120, EC 1.1.1.100). Catalysed by 3-oxoacyl-[acyl-carrier protein] reductase: Sros_0456, Sros_0768, Sros_3141, Sros_3658, Sros_4143, Sros_4145, Sros_4155, Sros_4176, Sros_5176, Sros_5202, Sros_5464, Sros_5938, Sros_7174.
  2-Methoxy-6-all-trans-polyprenyl-1,4-benzoquinol => 5-Methoxy-2-methyl-3-(all-trans-polyprenyl)benzene-1,4-diol. S-Adenosyl-L-methionine + 2-Methoxy-6-all-trans-polyprenyl-1,4-benzoquinol <=> S-Adenosyl-L-homocysteine + 5-Methoxy-2-methyl-3-(all-trans-polyprenyl)benzene-1,4-diol (R09737, EC 2.1.1.201). Catalysed by demethylmenaquinone methyltransferase / 2-methoxy-6-polyprenyl-1,4-benzoquinol methylase: Sros_0582.
  D-Fructose 6-phosphate => D-Mannose 6-phosphate. D-Mannose 6-phosphate <=> D-Fructose 6-phosphate (R00772, EC 5.3.1.8). Catalysed by mannose-6-phosphate isomerase: Sros_2238, Sros_4995.
  D-Mannose 1-phosphate => GDP-mannose. GTP + D-Mannose 1-phosphate <=> Diphosphate + GDP-mannose (R00885, EC 2.7.7.13). Catalysed by mannose-1-phosphate guanylyltransferase: Sros_1374.
  Glycine => 5-Aminolevulinate. Succinyl-CoA + Glycine <=> 5-Aminolevulinate + CoA + CO2 (R00830, EC 2.3.1.37). Catalysed by 5-aminolevulinate synthase: Sros_9236.
  D-Glucose 1-phosphate => UDP-glucose. UTP + D-Glucose 1-phosphate <=> Diphosphate + UDP-glucose (R00289, EC 2.7.7.9). Catalysed by UTP--glucose-1-phosphate uridylyltransferase: Sros_8649.
  UDP-glucose => UDP-glucuronate. UDP-glucose + H2O + 2 NAD+ <=> UDP-glucuronate + 2 NADH + 2 H+ (R00286, EC 1.1.1.22). Catalysed by UDPglucose 6-dehydrogenase: Sros_1344, Sros_2368.
  L-Gulonate => L-Gulono-1,4-lactone. L-Gulono-1,4-lactone + H2O <=> L-Gulonate (R02933, EC 3.1.1.17). Catalysed by gluconolactonase: Sros_9336.
  2-Oxo-3-hydroxy-4-phosphobutanoate <=> O-Phospho-4-hydroxy-L-threonine. O-Phospho-4-hydroxy-L-threonine + 2-Oxoglutarate <=> 2-Oxo-3-hydroxy-4-phosphobutanoate + L-Glutamate (R05085, EC 2.6.1.52). Catalysed by phosphoserine aminotransferase: Sros_1004.
  Pyridoxine phosphate => Pyridoxal phosphate. Pyridoxine phosphate + Oxygen <=> Hydrogen peroxide + Pyridoxal phosphate (R00278, EC 1.4.3.5). Catalysed by pyridoxamine 5'-phosphate oxidase: Sros_1006, Sros_3773.
  (2S)-2-Phospholactate => (2S)-Lactyl-2-diphospho-5'-guanosine. (2S)-2-Phospholactate + GTP <=> (2S)-Lactyl-2-diphospho-5'-guanosine + Diphosphate (R09397, EC 2.7.7.68). Catalysed by 2-phospho-L-lactate/phosphoenolpyruvate guanylyltransferase: Sros_8012.
  (2S)-Lactyl-2-diphospho-5'-guanosine + 7,8-Didemethyl-8-hydroxy-5-deazariboflavin => Coenzyme F420-0. 7,8-Didemethyl-8-hydroxy-5-deazariboflavin + (2S)-Lactyl-2-diphospho-5'-guanosine <=> Coenzyme F420-0 + GMP (R09398, EC 2.7.8.28). Catalysed by LPPG:FO 2-phospho-L-lactate transferase: Sros_1380.
  6-Amino-6-deoxyfutalosine => Futalosine. 6-Amino-6-deoxyfutalosine + H2O <=> Futalosine + Ammonia (R10695, EC 3.5.4.40). Catalysed by aminodeoxyfutalosine deaminase: Sros_6019; aminodeoxyfutalosine deaminase: Sros_6873, Sros_8785.
  3-Aminopropanal => beta-Alanine. 3-Aminopropanal + NAD+ + H2O <=> beta-Alanine + NADH + H+ (R00904, EC 1.2.1.3). Catalysed by aldehyde dehydrogenase (NAD+): Sros_0778, Sros_7323, Sros_7969.
  8-Amino-7-(carboxyamino)nonanoate => Dethiobiotin. 8-Amino-7-(carboxyamino)nonanoate + ATP <=> Dethiobiotin + ADP + Orthophosphate (R12934, EC 6.3.3.3). Catalysed by dethiobiotin synthetase: Sros_8310.
  Fe-coproporphyrin III => Heme. Fe-coproporphyrin III + 2 S-Adenosyl-L-methionine <=> Heme + 2 CO2 + 2 5'-Deoxyadenosine + 2 L-Methionine (R12002, EC 1.3.98.6). Catalysed by AdoMet-dependent heme synthase: Sros_4255.
  L-Glutamate => gamma-L-Glutamyl-L-cysteine. ATP + L-Glutamate + L-Cysteine <=> ADP + Orthophosphate + gamma-L-Glutamyl-L-cysteine (R00894, EC 6.3.2.2). Catalysed by glutamate---cysteine ligase: Sros_0332.
  D-Ribose 5-phosphate + D-Glyceraldehyde 3-phosphate + L-Glutamine => Pyridoxal phosphate. D-Ribose 5-phosphate + D-Glyceraldehyde 3-phosphate + L-Glutamine <=> Pyridoxal phosphate + L-Glutamate + 3 H2O + Orthophosphate (R10089, EC 4.3.3.6). Catalysed by pyridoxal 5'-phosphate synthase pdxS subunit: snz1 (Sros_6121); pyridoxal 5'-phosphate synthase pdxT subunit: Sros_6117.
  Chorismate => 4-Amino-4-deoxychorismate. Chorismate + L-Glutamine <=> 4-Amino-4-deoxychorismate + L-Glutamate (R01716, EC 2.6.1.85). Catalysed by para-aminobenzoate synthetase component II: Sros_0110; para-aminobenzoate synthetase component I: Sros_6149; para-aminobenzoate synthetase: Sros_3761.
  Phylloquinone => Phylloquinol. Phylloquinone + NADH + H+ <=> Phylloquinol + NAD+ (R03816, EC 1.6.5.2). Catalysed by NAD(P)H dehydrogenase (quinone): Sros_4633; NAD(P)H dehydrogenase (quinone): Sros_1180, Sros_5395.
  Heme => Heme O. Heme + H2O + trans,trans-Farnesyl diphosphate <=> Heme O + Diphosphate (R07411, EC 2.5.1.141). Catalysed by heme o synthase: Sros_6012.
  Heme O => Heme A. Heme O + H2O + 2 Acceptor <=> Heme A + 2 Reduced acceptor (R07412, EC 1.17.99.9). Catalysed by heme a synthase: Sros_6009.
  GTP => 7,8-Dihydroneopterin 3'-triphosphate. GTP + H2O <=> 7,8-Dihydroneopterin 3'-triphosphate + Formate (R00424, EC 3.5.4.16). Catalysed by GTP cyclohydrolase IA: Sros_9174.
  4-Methyl-5-(2-phosphooxyethyl)thiazole + 4-Amino-5-hydroxymethyl-2-methylpyrimidine diphosphate => Thiamin monophosphate. 4-Amino-5-hydroxymethyl-2-methylpyrimidine diphosphate + 4-Methyl-5-(2-phosphooxyethyl)thiazole <=> Diphosphate + Thiamin monophosphate (R03223, EC 2.5.1.3). Catalysed by thiamine-phosphate pyrophosphorylase: Sros_2786.
  Menaquinone => Menaquinol. Menaquinone + H+ + NADH <=> Menaquinol + NAD+ (R02964, EC 1.6.5.2). Catalysed by NAD(P)H dehydrogenase (quinone): Sros_4633; NAD(P)H dehydrogenase (quinone): Sros_1180, Sros_5395.
  NAD+ => NADP+. ATP + NAD+ <=> ADP + NADP+ (R00104, EC 2.7.1.23). Catalysed by NAD+ kinase: Sros_6057, Sros_6912.
  Dihydrofolate <=> Folate. Dihydrofolate + NAD+ <=> Folate + NADH + H+ (R02235, EC 1.5.1.3). Catalysed by dihydrofolate reductase: Sros_4921.
  Folate => Tetrahydrofolate. Tetrahydrofolate + 2 NAD+ <=> Folate + 2 NADH + 2 H+ (R00937, EC 1.5.1.3). Catalysed by dihydrofolate reductase: Sros_4921.
  Tetrahydrofolate <=> THF-L-glutamate. ATP + Tetrahydrofolate + L-Glutamate <=> ADP + Orthophosphate + THF-L-glutamate (R00942, EC 6.3.2.17). Catalysed by dihydrofolate synthase / folylpolyglutamate synthase: Sros_7286.
  Folate => Tetrahydrofolate. Tetrahydrofolate + 2 NADP+ <=> Folate + 2 NADPH + 2 H+ (R00940, EC 1.5.1.3). Catalysed by dihydrofolate reductase: Sros_4921.
  Dihydrofolate <=> Folate. Dihydrofolate + NADP+ <=> Folate + NADPH + H+ (R02236, EC 1.5.1.3). Catalysed by dihydrofolate reductase: Sros_4921.
  Thiamine => 5-(2-Hydroxyethyl)-4-methylthiazole + 4-Amino-5-hydroxymethyl-2-methylpyrimidine. Thiamine + H2O <=> 4-Amino-5-hydroxymethyl-2-methylpyrimidine + 5-(2-Hydroxyethyl)-4-methylthiazole + H+ (R02133, EC 3.5.99.2). Catalysed by thiaminase (transcriptional activator TenA): Sros_0123, Sros_2138, Sros_3844, Sros_4157, Sros_4177, Sros_6338.
  4-Amino-5-hydroxymethyl-2-methylpyrimidine => 4-Amino-2-methyl-5-(phosphooxymethyl)pyrimidine. ATP + 4-Amino-5-hydroxymethyl-2-methylpyrimidine <=> ADP + 4-Amino-2-methyl-5-(phosphooxymethyl)pyrimidine (R03471, EC 2.7.1.49). Catalysed by hydroxymethylpyrimidine/phosphomethylpyrimidine kinase: Sros_8003.
  Enzyme N6-(dihydrolipoyl)lysine <=> Enzyme N6-(lipoyl)lysine. Enzyme N6-(dihydrolipoyl)lysine + NAD+ <=> Enzyme N6-(lipoyl)lysine + NADH + H+ (R07618, EC 1.8.1.4). Catalysed by dihydrolipoyl dehydrogenase: Sros_0616, Sros_2645.
  L-Methionine => S-Adenosyl-L-methionine. Orthophosphate + Diphosphate + S-Adenosyl-L-methionine <=> ATP + L-Methionine + H2O (R00177, EC 2.5.1.6). Catalysed by S-adenosylmethionine synthetase: Sros_2818.
  Nicotinamide => Nicotinate. Nicotinamide + H2O <=> Nicotinate + Ammonia (R01268, EC 3.5.1.19). Catalysed by nicotinamidase/pyrazinamidase: Sros_1721.
  Nicotinate => Nicotinate D-ribonucleotide. Nicotinate D-ribonucleotide + Diphosphate + ADP + Orthophosphate <=> Nicotinate + 5-Phospho-alpha-D-ribose 1-diphosphate + ATP + H2O + H+ (R01724, EC 6.3.4.21). Catalysed by nicotinate phosphoribosyltransferase: Sros_1722.
  Cob(I)alamin => Cobamide coenzyme. ATP + Cob(I)alamin <=> Triphosphate + Cobamide coenzyme (R01492, EC 2.5.1.17). Catalysed by cob(I)alamin adenosyltransferase: Sros_1675; cob(I)alamin adenosyltransferase: Sros_5884.
  3-(4-Hydroxyphenyl)pyruvate => Homogentisate. 3-(4-Hydroxyphenyl)pyruvate + Oxygen <=> Homogentisate + CO2 (R02521, EC 1.13.11.27). Catalysed by 4-hydroxyphenylpyruvate dioxygenase: Sros_8544.
  L-Cysteine => [Enzyme]-S-sulfanylcysteine. [Enzyme]-cysteine + L-Cysteine <=> [Enzyme]-S-sulfanylcysteine + L-Alanine (R07460, EC 2.8.1.7). Catalysed by cysteine desulfurase: Sros_2669, Sros_8110, Sros_8687.
  7,8-Dihydrobiopterin => Tetrahydrobiopterin. Tetrahydrobiopterin + NADP+ <=> 7,8-Dihydrobiopterin + NADPH + H+ (R11765, EC 1.5.1.3). Catalysed by dihydrofolate reductase: Sros_4921.
  THF-polyglutamate <=> THF-polyglutamate. ATP + THF-polyglutamate(n) + L-Glutamate <=> ADP + Orthophosphate + THF-polyglutamate(n+1) (R04241, EC 6.3.2.17). Catalysed by dihydrofolate synthase / folylpolyglutamate synthase: Sros_7286.

This pathway is Biosynthesis of cofactors - Streptosporangium roseum.
KEGG pathway sro01240

## Modules complete in this genome
  Tetrahydrofolate biosynthesis, GTP => THF (M00126)
  Adenine ribonucleotide biosynthesis, IMP => ADP,ATP (M00049)
  Pyrimidine ribonucleotide biosynthesis, UMP => UDP/UTP,CDP/CTP (M00052)
  NAD biosynthesis, aspartate => quinolinate => NAD (M00115)
  Coenzyme A biosynthesis, pantothenate => CoA (M00120)
  Heme biosynthesis, plants and bacteria, glutamate => heme (M00121)
  Cobalamin biosynthesis, cobyrinate a,c-diamide => cobalamin (M00122)
  Biotin biosynthesis, pimeloyl-ACP/CoA => biotin (M00123)
  Siroheme biosynthesis, glutamyl-tRNA => siroheme (M00846)
  Lipoic acid biosynthesis, plants and bacteria, octanoyl-ACP => dihydrolipoyl-E2/H (M00881)
  Heme biosynthesis, bacteria, glutamyl-tRNA => coproporphyrin III => heme (M00926)
  Pyridoxal phosphate biosynthesis, R5P + glyceraldehyde-3P + glutamine => pyridoxal-P (M00916)
